Pantothenate and CoA biosynthesis in Helicobacter cinaedi
Subsystem of 213.62 (emmamglass/PATHGENN), a genome-scale metabolic model of Helicobacter cinaedi. It holds 13 reactions and 12 genes.
The model file names no subsystems; reactions are grouped by the subsystem or pathway that their identifiers have in BiGG, VMH, KEGG or MetaCyc, so a group may be only a fragment of its pathway.
Gene identifiers with a prefix, such as rhn:AMJ98_CH00242, appear to be sequence matches in KEGG and can belong to other species.

reaction | equation | compartment | EC | gene rule | PMID
Acetolactate Synthase | 2 Pyruvate + H+ → ALCTT + CO2 | cytosol | 2.2.1.6 | rhn:AMJ98_CH00242 or hcb:HCBAA847_1964 or hcp:HCN_1726 | -
2,3-Dihydroxy-3-Methylbutanoate:Nadp+ Oxidoreductase (Isomerizing) | NADPH + H+ + ALCTT ⇌ 2,3-Dihydroxy-isovalerate + NADP | cytosol | 1.1.1.86 | hcp:HCN_2036 | -
2,3-Dihydroxy-3-methylbutanoate hydro-lyase | 2,3-Dihydroxy-isovalerate → H2O + 3-Methyl-2-oxobutanoate | cytosol | 4.2.1.9 | hcp:HCN_0371 | -
3-CH3-2-OXOBUTANOATE-OH-CH3-XFER-RXN | H2O + 3-Methyl-2-oxobutanoate + 5-10-Methylenetetrahydrofolate ⇌ Tetrahydrofolate + 2-Dehydropantoate | cytosol | 2.1.2.11 | hcp:HCN_1598 | -
(R)-Pantoate:NADP+ 2-oxidoreductase | Pantoate + NADP ⇌ 2-Dehydropantoate + NADPH + H+ | cytosol | 1.1.1.169 | sdz:Asd1617_00381 | -
CoA:apo-[acyl-carrier-protein] pantetheinephosphotransferase | apo-ACP + CoA ⇌ Adenosine 3-5-bisphosphate + ACP | cytosol | 2.7.8.-, 2.7.8.7 | hcp:HCN_0505 | -
ATP:pantothenate 4'-phosphotransferase | Pantetheine + ATP ⇌ Phosphopantetheine + ADP + H+ | cytosol | 2.7.1.33, 2.7.1.34 | hcp:HCN_0725 | -
Pantetheine-Phosphate Adenylyltransferase | ATP + Phosphopantetheine → PPi + Dephospho-CoA | cytosol | 2.7.7.3 | hcp:HCN_1026 | -
Dephospho-Coa Kinase | Dephospho-CoA + ATP → ADP + CoA + H+ | cytosol | 2.7.1.24 | hcb:HCBAA847_0897 | -
ATP:pantothenate 4'-phosphotransferase | ATP + PAN ⇌ ADP + H+ + 4-phosphopantothenate | cytosol | 2.7.1.33 | hcp:HCN_0725 | -
(R)-4'-Phosphopantothenate:L-Cysteine Ligase | 4-phosphopantothenate + CTP + L-Cysteine → PPi + CMP + 2 H+ + (R)-4'-Phosphopantothenoyl-L-cysteine | cytosol | 6.3.2.5 | hcb:HCBAA847_2219 | -
N-[(R)-4'-Phosphopantothenoyl]-L-cysteine carboxy-lyase | (R)-4'-Phosphopantothenoyl-L-cysteine + H+ → Phosphopantetheine + CO2 | cytosol | 4.1.1.36 | hcb:HCBAA847_2219 | -
ATP:pantothenate 4'-phosphotransferase | N-Pantothenoylcysteine + ATP ⇌ ADP + H+ + (R)-4'-Phosphopantothenoyl-L-cysteine | cytosol | 2.7.1.33 | hcp:HCN_0725 | -

Genes: rhn:AMJ98_CH00242, hcb:HCBAA847_1964, hcp:HCN_1726, sdz:Asd1617_00381, hcp:HCN_1598, hcb:HCBAA847_2219, hcp:HCN_2036, hcb:HCBAA847_0897, hcp:HCN_1026, hcp:HCN_0505, hcp:HCN_0371, hcp:HCN_0725